One subsystem of marinum_protein (tomstoten/bionetwork_project), a genome-scale metabolic model of an organism or community that the file does not name: 3 reactions and 3 genes.
The model file names no subsystems; reactions are grouped by the subsystem or pathway that their identifiers have in BiGG, VMH, KEGG or MetaCyc, so a group may be only a fragment of its pathway.
The model names genes by KEGG entries, such as mbov:MBVG596_0894. These are probably homologs, not this organism's own genes.

1. primary_alcohol:NAD+ oxidoreductase, EC 1.1.1.1, 1.1.1.71
   1-Alcohol + NAD ⇌ RCHO + NADH + H+  (cytosol)
   Genes: mbov:MBVG596_0894

2. Aldehyde:NAD+ oxidoreductase, EC 1.2.1.3, 1.2.1.5
   H2O + NAD + RCHO ⇌ Fatty acid + NADH + 2 H+  (cytosol)
   Genes: miw:EER00_00720

3. Probable Enoyl-Coa Hydratase/Isomerase, EC 4.2.1.-, 4.2.1.17, 4.2.1.55
   Crotonyl-CoA + H2O ⇌ (S)-3-Hydroxybutyryl-CoA  (cytosol)
   Genes: dex:HWD60_13890

Subsystem: Fatty Acid Degradation